Transport, periplasmatic in Escherichia coli DEC9B (part 1 of 6)
Subsystem of AGORA2 Escherichia coli DEC9B, a genome-scale metabolic model of Escherichia coli DEC9B, version 2.01. It holds 1122 reactions.

1. 1,5-Diaminopentane diffusion extracellular to periplasm (15DAPtex)
   1,5-Diaminopentane [extracellular space] <=> 1,5-Diaminopentane [periplasm]

2. 1,5-Diaminopentane (cadaverine) export, periplasmatic (15DAPtpp)
   1,5-Diaminopentane [cytosol] => 1,5-Diaminopentane [periplasm]

3. 1-hydroxy S-ibuprofen-glucuronide diffusion extracellular to periplasm (1HIBUPGLU_Stex)
   1-hydroxy S-ibuprofen-glucuronide [extracellular space] <=> 1-hydroxy S-ibuprofen-glucuronide [periplasm]

4. Glucuronate transport in via proton symport (in),1-hydroxy S-ibuprofen-glucuronide, periplasmatic (1HIBUPGLU_St2pp)
   1-hydroxy S-ibuprofen-glucuronide [periplasm] + H+ [periplasm] => 1-hydroxy S-ibuprofen-glucuronide [cytosol] + H+ [cytosol]

5. beta-glucuronidase reaction product export,1-hydroxy S-ibuprofen, periplasmatic (1HIBUP_Stepp)
   1-hydroxy S-ibuprofen [cytosol] => 1-hydroxy S-ibuprofen [periplasm]

6. 1-hydroxy S-ibuprofen diffusion extracellular to periplasm (1HIBUP_Stex)
   1-hydroxy S-ibuprofen [extracellular space] <=> 1-hydroxy S-ibuprofen [periplasm]

7. 1-OH-midazolam-glucuronide diffusion extracellular to periplasm (1HMDGLUCtex)
   1-OH-midazolam-glucuronide [extracellular space] <=> 1-OH-midazolam-glucuronide [periplasm]

8. Glucuronate transport in via proton symport 1-OH-midazolam-glucuronide, periplasmatic (1HMDGLUCt2pp)
   1-OH-midazolam-glucuronide [periplasm] + H+ [periplasm] => 1-OH-midazolam-glucuronide [cytosol] + H+ [cytosol]

9. beta-glucuronidase reaction product export 1-OH-midazolam, periplasmatic (1OHMDZtepp)
   1-OH-midazolam [cytosol] => 1-OH-midazolam [periplasm]

10. 1-OH-midazolam diffusion extracellular to periplasm (1OHMDZtex)
   1-OH-midazolam [extracellular space] <=> 1-OH-midazolam [periplasm]

11. meso-2,6-Diaminoheptanedioate diffusion extracellular to periplasm (26DAP_Mtex)
   meso-2,6-Diaminoheptanedioate [extracellular space] <=> meso-2,6-Diaminoheptanedioate [periplasm]

12. meso-2,6-Diaminoheptanedioate transport via proton symport, reversible, periplasmatic (26DAPt2rpp)
   meso-2,6-Diaminoheptanedioate [periplasm] + H+ [periplasm] <=> meso-2,6-Diaminoheptanedioate [cytosol] + H+ [cytosol]

13. 2-Dehydro-3-deoxy-D-gluconate diffusion extracellular to periplasm (2DDGLCNtex)
   2-Dehydro-3-deoxy-D-gluconate [extracellular space] <=> 2-Dehydro-3-deoxy-D-gluconate [periplasm]

14. 2-dehydro-3-deoxy-D-gluconate transport via proton symport, reversible, periplasmatic (DDGLCNt2rpp)
   2-Dehydro-3-deoxy-D-gluconate [periplasm] + H+ [periplasm] <=> 2-Dehydro-3-deoxy-D-gluconate [cytosol] + H+ [cytosol]

15. 2-hydroxy-atorvastatin-acyl-glucuronide diffusion extracellular to periplasm (2HATVACIDGLUCtex)
   2-hydroxy-atorvastatin-acyl-glucuronide [extracellular space] <=> 2-hydroxy-atorvastatin-acyl-glucuronide [periplasm]

16. Glucuronate transport in via proton symport 2-hydroxy-atorvastatin-acyl-glucuronide, periplasmatic (2HATVACIDGLUCt2pp)
   2-hydroxy-atorvastatin-acyl-glucuronide [periplasm] + H+ [periplasm] => 2-hydroxy-atorvastatin-acyl-glucuronide [cytosol] + H+ [cytosol]

17. beta-glucuronidase reaction product export 2-hydroxy-atorvastatin-acid / ortho-hydroxy-atorvastatin acid, periplasmatic (2HATVACIDtepp)
   2-hydroxy-atorvastatin-acid / ortho-hydroxy-atorvastatin acid [cytosol] => 2-hydroxy-atorvastatin-acid / ortho-hydroxy-atorvastatin acid [periplasm]

18. 2-hydroxy-atorvastatin-acid / ortho-hydroxy-atorvastatin acid diffusion extracellular to periplasm (2HATVACIDtex)
   2-hydroxy-atorvastatin-acid / ortho-hydroxy-atorvastatin acid [extracellular space] <=> 2-hydroxy-atorvastatin-acid / ortho-hydroxy-atorvastatin acid [periplasm]

19. 2-hydroxy-atorvastatin-lactone-glucuronide diffusion extracellular to periplasm (2HATVLACGLUCtex)
   2-hydroxy-atorvastatin-lactone-glucuronide [extracellular space] <=> 2-hydroxy-atorvastatin-lactone-glucuronide [periplasm]

20. Glucuronate transport in via proton symport 2-hydroxy-atorvastatin-lactone-glucuronide, periplasmatic (2HATVLACGLUCt2pp)
   2-hydroxy-atorvastatin-lactone-glucuronide [periplasm] + H+ [periplasm] => 2-hydroxy-atorvastatin-lactone-glucuronide [cytosol] + H+ [cytosol]

21. beta-glucuronidase reaction product export 2-hydroxy-atorvastatin-lactone / ortho-hydroxy-atorvastatin lactone, periplasmatic (2HATVLACtepp)
   2-hydroxy-atorvastatin-lactone / ortho-hydroxy-atorvastatin lactone [cytosol] => 2-hydroxy-atorvastatin-lactone / ortho-hydroxy-atorvastatin lactone [periplasm]

22. 2-hydroxy-atorvastatin-lactone / ortho-hydroxy-atorvastatin lactone diffusion extracellular to periplasm (2HATVLACtex)
   2-hydroxy-atorvastatin-lactone / ortho-hydroxy-atorvastatin lactone [extracellular space] <=> 2-hydroxy-atorvastatin-lactone / ortho-hydroxy-atorvastatin lactone [periplasm]

23. 2-hydroxy S-ibuprofen-glucuronide diffusion extracellular to periplasm (2HIBUPGLU_Stex)
   2-hydroxy S-ibuprofen-glucuronide [extracellular space] <=> 2-hydroxy S-ibuprofen-glucuronide [periplasm]

24. Glucuronate transport in via proton symport (in),2-hydroxy S-ibuprofen-glucuronide, periplasmatic (2HIBUPGLU_St2pp)
   2-hydroxy S-ibuprofen-glucuronide [periplasm] + H+ [periplasm] => 2-hydroxy S-ibuprofen-glucuronide [cytosol] + H+ [cytosol]

25. beta-glucuronidase reaction product export,2-hydroxy-S-ibuprofen, periplasmatic (2HIBUP_Stepp)
   2-hydroxy-S-ibuprofen [cytosol] => 2-hydroxy-S-ibuprofen [periplasm]

26. 2-hydroxy-S-ibuprofen diffusion extracellular to periplasm (2HIBUP_Stex)
   2-hydroxy-S-ibuprofen [extracellular space] <=> 2-hydroxy-S-ibuprofen [periplasm]

27. 2-Oxobutanoate diffusion extracellular to periplasm (2OBUTtex)
   2-Oxobutanoate [extracellular space] <=> 2-Oxobutanoate [periplasm]

28. 2-Oxobutanoate transport via proton symport, reversible, periplasmatic (2OBUTt2rpp)
   2-Oxobutanoate [periplasm] + H+ [periplasm] <=> 2-Oxobutanoate [cytosol] + H+ [cytosol]

29. 2-Hydroxy Carbamazepine Glucuronide diffusion extracellular to periplasm (2OH_CBZ_GLCtex)
   2-Hydroxy Carbamazepine Glucuronide [extracellular space] <=> 2-Hydroxy Carbamazepine Glucuronide [periplasm]

30. Glucuronate transport in via proton symport 2-Hydroxy Carbamazepine Glucuronide, periplasmatic (2OH_CBZ_GLCt2pp)
   2-Hydroxy Carbamazepine Glucuronide [periplasm] + H+ [periplasm] => 2-Hydroxy Carbamazepine Glucuronide [cytosol] + H+ [cytosol]

31. beta-glucuronidase reaction product export 2-Hydroxycarbamazepine, periplasmatic (2OH_CBZtepp)
   2-Hydroxycarbamazepine [cytosol] => 2-Hydroxycarbamazepine [periplasm]

32. 2-Hydroxycarbamazepine diffusion extracellular to periplasm (2OH_CBZtex)
   2-Hydroxycarbamazepine [extracellular space] <=> 2-Hydroxycarbamazepine [periplasm]

33. 2-Hydroxymetronidazole Glucuronide diffusion extracellular to periplasm (2OH_MTZ_GLCtex)
   2-Hydroxymetronidazole Glucuronide [extracellular space] <=> 2-Hydroxymetronidazole Glucuronide [periplasm]

34. Glucuronate transport in via proton symport 2-Hydroxymetronidazole Glucuronide, periplasmatic (2OH_MTZ_GLCt2pp)
   2-Hydroxymetronidazole Glucuronide [periplasm] + H+ [periplasm] => 2-Hydroxymetronidazole Glucuronide [cytosol] + H+ [cytosol]

35. beta-glucuronidase reaction product export 2-Hydroxymetronidazole, periplasmatic (2OH_MTZtepp)
   2-Hydroxymetronidazole [cytosol] => 2-Hydroxymetronidazole [periplasm]

36. 2-Hydroxymetronidazole diffusion extracellular to periplasm (2OH_MTZtex)
   2-Hydroxymetronidazole [extracellular space] <=> 2-Hydroxymetronidazole [periplasm]

37. (3,4-dihydroxyphenyl)acetate diffusion extracellular to periplasm (34DHPHAtex)
   (3,4-dihydroxyphenyl)acetate [extracellular space] <=> (3,4-dihydroxyphenyl)acetate [periplasm]

38. (3,4-dihydroxyphenyl)acetate transport in via proton symport reversible, periplasmatic (34DHPHAt2rpp)
   (3,4-dihydroxyphenyl)acetate [periplasm] + H+ [periplasm] <=> (3,4-dihydroxyphenyl)acetate [cytosol] + H+ [cytosol]

39. 3-hydroxy S-ibuprofen-glucuronide diffusion extracellular to periplasm (3HIBUPGLU_Stex)
   3-hydroxy S-ibuprofen-glucuronide [extracellular space] <=> 3-hydroxy S-ibuprofen-glucuronide [periplasm]

40. Glucuronate transport in via proton symport (in),3-hydroxy S-ibuprofen-glucuronide, periplasmatic (3HIBUPGLU_St2pp)
   3-hydroxy S-ibuprofen-glucuronide [periplasm] + H+ [periplasm] => 3-hydroxy S-ibuprofen-glucuronide [cytosol] + H+ [cytosol]

41. beta-glucuronidase reaction product export,3-hydroxy S-ibuprofen, periplasmatic (3HIBUP_Stepp)
   3-hydroxy S-ibuprofen [cytosol] => 3-hydroxy S-ibuprofen [periplasm]

42. 3-hydroxy S-ibuprofen diffusion extracellular to periplasm (3HIBUP_Stex)
   3-hydroxy S-ibuprofen [extracellular space] <=> 3-hydroxy S-ibuprofen [periplasm]

43. beta-glucuronidase reaction product export 3-methoxy-acetaminophen, periplasmatic (3MEACMPtepp)
   3-methoxy-acetaminophen [cytosol] => 3-methoxy-acetaminophen [periplasm]

44. 3-methoxy-acetaminophen diffusion extracellular to periplasm (3MEACMPtex)
   3-methoxy-acetaminophen [extracellular space] <=> 3-methoxy-acetaminophen [periplasm]

45. 3-Hydroxy Carbamazepine Glucuronide diffusion extracellular to periplasm (3OH_CBZ_GLCtex)
   3-Hydroxy Carbamazepine Glucuronide [extracellular space] <=> 3-Hydroxy Carbamazepine Glucuronide [periplasm]

46. Glucuronate transport in via proton symport 3-Hydroxy Carbamazepine Glucuronide, periplasmatic (3OH_CBZ_GLCt2pp)
   3-Hydroxy Carbamazepine Glucuronide [periplasm] + H+ [periplasm] => 3-Hydroxy Carbamazepine Glucuronide [cytosol] + H+ [cytosol]

47. beta-glucuronidase reaction product export 3-Hydroxycarbamazepine, periplasmatic (3OH_CBZtepp)
   3-Hydroxycarbamazepine [cytosol] => 3-Hydroxycarbamazepine [periplasm]

48. 3-Hydroxycarbamazepine diffusion extracellular to periplasm (3OH_CBZtex)
   3-Hydroxycarbamazepine [extracellular space] <=> 3-Hydroxycarbamazepine [periplasm]

49. 3-Hydroxydesloratadine Glucuronide diffusion extracellular to periplasm (3OH_DLOR_GLCtex)
   3-Hydroxydesloratadine Glucuronide [extracellular space] <=> 3-Hydroxydesloratadine Glucuronide [periplasm]

50. Glucuronate transport in via proton symport 3-Hydroxydesloratadine Glucuronide, periplasmatic (3OH_DLOR_GLCt2pp)
   3-Hydroxydesloratadine Glucuronide [periplasm] + H+ [periplasm] => 3-Hydroxydesloratadine Glucuronide [cytosol] + H+ [cytosol]

51. beta-glucuronidase reaction product export 3-Hydroxydesloratadine, periplasmatic (3OH_DLORtepp)
   3-Hydroxydesloratadine [cytosol] => 3-Hydroxydesloratadine [periplasm]

52. 3-Hydroxydesloratadine diffusion extracellular to periplasm (3OH_DLORtex)
   3-Hydroxydesloratadine [extracellular space] <=> 3-Hydroxydesloratadine [periplasm]

53. 3-Hydroxy N-Desethylamiodarone Glucuronide (3-Hydroxy_MDEA_Glc) (M15) diffusion extracellular to periplasm (3OH_MDEA_GLCtex)
   3-Hydroxy N-Desethylamiodarone Glucuronide (3-Hydroxy_MDEA_Glc) (M15) [extracellular space] <=> 3-Hydroxy N-Desethylamiodarone Glucuronide (3-Hydroxy_MDEA_Glc) (M15) [periplasm]

54. Glucuronate transport in via proton symport 3-Hydroxy N-Desethylamiodarone Glucuronide (3-Hydroxy_MDEA_Glc) (M15), periplasmatic (3OH_MDEA_GLCt2pp)
   3-Hydroxy N-Desethylamiodarone Glucuronide (3-Hydroxy_MDEA_Glc) (M15) [periplasm] + H+ [periplasm] => 3-Hydroxy N-Desethylamiodarone Glucuronide (3-Hydroxy_MDEA_Glc) (M15) [cytosol] + H+ [cytosol]

55. beta-glucuronidase reaction product export 3-Hydroxy N-Desethylamiodarone (3-Hydroxy_MDEA) (M8), periplasmatic (3OH_MDEAtepp)
   3-Hydroxy N-Desethylamiodarone (3-Hydroxy_MDEA) (M8) [cytosol] => 3-Hydroxy N-Desethylamiodarone (3-Hydroxy_MDEA) (M8) [periplasm]

56. 3-Hydroxy N-Desethylamiodarone (3-Hydroxy_MDEA) (M8) diffusion extracellular to periplasm (3OH_MDEAtex)
   3-Hydroxy N-Desethylamiodarone (3-Hydroxy_MDEA) (M8) [extracellular space] <=> 3-Hydroxy N-Desethylamiodarone (3-Hydroxy_MDEA) (M8) [periplasm]

57. 3-Hydroxymorphinan O-Glucuronide diffusion extracellular to periplasm (3OH_MXN_GLCtex)
   3-Hydroxymorphinan O-Glucuronide [extracellular space] <=> 3-Hydroxymorphinan O-Glucuronide [periplasm]

58. Glucuronate transport in via proton symport 3-Hydroxymorphinan O-Glucuronide, periplasmatic (3OH_MXN_GLCt2pp)
   3-Hydroxymorphinan O-Glucuronide [periplasm] + H+ [periplasm] => 3-Hydroxymorphinan O-Glucuronide [cytosol] + H+ [cytosol]

59. beta-glucuronidase reaction product export 3-Hydroxymorphinan, periplasmatic (3OH_MXNtepp)
   3-Hydroxymorphinan [cytosol] => 3-Hydroxymorphinan [periplasm]

60. 3-Hydroxymorphinan diffusion extracellular to periplasm (3OH_MXNtex)
   3-Hydroxymorphinan [extracellular space] <=> 3-Hydroxymorphinan [periplasm]

61. 4-Aminobutanoate diffusion extracellular to periplasm (4ABUTtex)
   4-Aminobutanoate [extracellular space] <=> 4-Aminobutanoate [periplasm]

62. 4-aminobutyrate reversible transport in via proton symport, irreversible, periplasmatic (ABUTt2pp)
   4-Aminobutanoate [periplasm] + H+ [periplasm] => 4-Aminobutanoate [cytosol] + H+ [cytosol]

63. 4-aminobutyrate/glutamate antiport, periplasmatic (GLUABUTt7pp)
   4-Aminobutanoate [cytosol] + L-glutamate [periplasm] <=> 4-Aminobutanoate [periplasm] + L-glutamate [cytosol]

64. 4-Aminobenzoate diffusion extracellular to periplasm (4ABZtex)
   4-Aminobenzoate [extracellular space] <=> 4-Aminobenzoate [periplasm]

65. 4-aminobenzoic acid transport via proton symport, periplasmatic (4ABZt2pp)
   4-Aminobenzoate [periplasm] + H+ [periplasm] => 4-Aminobenzoate [cytosol] + H+ [cytosol]

66. 4-Dehydroxytempol 1-O-Glucuronide diffusion extracellular to periplasm (4DH_TPNO_1GLCtex)
   4-Dehydroxytempol 1-O-Glucuronide [extracellular space] <=> 4-Dehydroxytempol 1-O-Glucuronide [periplasm]

67. Glucuronate transport in via proton symport 4-Dehydroxytempol 1-O-Glucuronide, periplasmatic (4DH_TPNO_1GLCt2pp)
   4-Dehydroxytempol 1-O-Glucuronide [periplasm] + H+ [periplasm] => 4-Dehydroxytempol 1-O-Glucuronide [cytosol] + H+ [cytosol]

68. beta-glucuronidase reaction product export 4-Dehydroxytempol, periplasmatic (4DH_TPNOtepp)
   4-Dehydroxytempol [cytosol] => 4-Dehydroxytempol [periplasm]

69. 4-Dehydroxytempol diffusion extracellular to periplasm (4DH_TPNOtex)
   4-Dehydroxytempol [extracellular space] <=> 4-Dehydroxytempol [periplasm]

70. 4-OH-midazolam-glucuronide diffusion extracellular to periplasm (4HMDGLUCtex)
   4-OH-midazolam-glucuronide [extracellular space] <=> 4-OH-midazolam-glucuronide [periplasm]

71. Glucuronate transport in via proton symport 4-OH-midazolam-glucuronide, periplasmatic (4HMDGLUCt2pp)
   4-OH-midazolam-glucuronide [periplasm] + H+ [periplasm] => 4-OH-midazolam-glucuronide [cytosol] + H+ [cytosol]

72. (4-hydroxyphenyl)acetaldehyde diffusion extracellular to periplasm (4HOXPACDtex)
   (4-hydroxyphenyl)acetaldehyde [extracellular space] <=> (4-hydroxyphenyl)acetaldehyde [periplasm]

73. (4-hydroxyphenyl)acetaldehyde transport in via proton symport reversible, periplasmatic (4HOXPACDt2rpp)
   (4-hydroxyphenyl)acetaldehyde [periplasm] + H+ [periplasm] <=> (4-hydroxyphenyl)acetaldehyde [cytosol] + H+ [cytosol]

74. beta-glucuronidase reaction product export 4-OH-midazolam, periplasmatic (4OHMDZtepp)
   4-OH-midazolam [cytosol] => 4-OH-midazolam [periplasm]

75. 4-OH-midazolam diffusion extracellular to periplasm (4OHMDZtex)
   4-OH-midazolam [extracellular space] <=> 4-OH-midazolam [periplasm]

76. 4-Hydroxydiclofenac Glucuronide diffusion extracellular to periplasm (4OH_DCF_GLCtex)
   4-Hydroxydiclofenac Glucuronide [extracellular space] <=> 4-Hydroxydiclofenac Glucuronide [periplasm]

77. Glucuronate transport in via proton symport 4-Hydroxydiclofenac Glucuronide, periplasmatic (4OH_DCF_GLCt2pp)
   4-Hydroxydiclofenac Glucuronide [periplasm] + H+ [periplasm] => 4-Hydroxydiclofenac Glucuronide [cytosol] + H+ [cytosol]

78. beta-glucuronidase reaction product export 4-Hydroxydiclofenac, periplasmatic (4OH_DCFtepp)
   4-Hydroxydiclofenac [cytosol] => 4-Hydroxydiclofenac [periplasm]

79. 4-Hydroxydiclofenac diffusion extracellular to periplasm (4OH_DCFtex)
   4-Hydroxydiclofenac [extracellular space] <=> 4-Hydroxydiclofenac [periplasm]

80. 4-Hydroxybenzyl Ketoprofen Glucuronide diffusion extracellular to periplasm (4OH_KP_GLCtex)
   4-Hydroxybenzyl Ketoprofen Glucuronide [extracellular space] <=> 4-Hydroxybenzyl Ketoprofen Glucuronide [periplasm]

81. Glucuronate transport in via proton symport 4-Hydroxybenzyl Ketoprofen Glucuronide, periplasmatic (4OH_KP_GLCt2pp)
   4-Hydroxybenzyl Ketoprofen Glucuronide [periplasm] + H+ [periplasm] => 4-Hydroxybenzyl Ketoprofen Glucuronide [cytosol] + H+ [cytosol]

82. beta-glucuronidase reaction product export 4-Hydroxybenzyl Ketoprofen, periplasmatic (4OH_KPtepp)
   4-Hydroxybenzyl Ketoprofen [cytosol] => 4-Hydroxybenzyl Ketoprofen [periplasm]

83. 4-Hydroxybenzyl Ketoprofen diffusion extracellular to periplasm (4OH_KPtex)
   4-Hydroxybenzyl Ketoprofen [extracellular space] <=> 4-Hydroxybenzyl Ketoprofen [periplasm]

84. 4-Hydroxy Levamisole Glucuronide diffusion extracellular to periplasm (4OH_LEVOLE_GLCtex)
   4-Hydroxy Levamisole Glucuronide [extracellular space] <=> 4-Hydroxy Levamisole Glucuronide [periplasm]

85. Glucuronate transport in via proton symport 4-Hydroxy Levamisole Glucuronide, periplasmatic (4OH_LEVOLE_GLCt2pp)
   4-Hydroxy Levamisole Glucuronide [periplasm] + H+ [periplasm] => 4-Hydroxy Levamisole Glucuronide [cytosol] + H+ [cytosol]

86. beta-glucuronidase reaction product export 4-Hydroxy Levamisole (M1), periplasmatic (4OH_LEVOLEtepp)
   4-Hydroxy Levamisole (M1) [cytosol] => 4-Hydroxy Levamisole (M1) [periplasm]

87. 4-Hydroxy Levamisole (M1) diffusion extracellular to periplasm (4OH_LEVOLEtex)
   4-Hydroxy Levamisole (M1) [extracellular space] <=> 4-Hydroxy Levamisole (M1) [periplasm]

88. 4-Hydroxymethamphetamine Glucuronide diffusion extracellular to periplasm (4OH_METH_GLCtex)
   4-Hydroxymethamphetamine Glucuronide [extracellular space] <=> 4-Hydroxymethamphetamine Glucuronide [periplasm]

89. Glucuronate transport in via proton symport 4-Hydroxymethamphetamine Glucuronide, periplasmatic (4OH_METH_GLCt2pp)
   4-Hydroxymethamphetamine Glucuronide [periplasm] + H+ [periplasm] => 4-Hydroxymethamphetamine Glucuronide [cytosol] + H+ [cytosol]

90. beta-glucuronidase reaction product export 4-Hydroxymethamphetamine, periplasmatic (4OH_METHtepp)
   4-Hydroxymethamphetamine [cytosol] => 4-Hydroxymethamphetamine [periplasm]

91. 4-Hydroxymethamphetamine diffusion extracellular to periplasm (4OH_METHtex)
   4-Hydroxymethamphetamine [extracellular space] <=> 4-Hydroxymethamphetamine [periplasm]

92. 4-Hydroxypropranolol Glucuronide diffusion extracellular to periplasm (4OH_PROPL_GLCtex)
   4-Hydroxypropranolol Glucuronide [extracellular space] <=> 4-Hydroxypropranolol Glucuronide [periplasm]

93. Glucuronate transport in via proton symport 4-Hydroxypropranolol Glucuronide, periplasmatic (4OH_PROPL_GLCt2pp)
   4-Hydroxypropranolol Glucuronide [periplasm] + H+ [periplasm] => 4-Hydroxypropranolol Glucuronide [cytosol] + H+ [cytosol]

94. beta-glucuronidase reaction product export 4-Hydroxypropanolol, periplasmatic (4OH_PROPLtepp)
   4-Hydroxypropanolol [cytosol] => 4-Hydroxypropanolol [periplasm]

95. 4-Hydroxypropanolol diffusion extracellular to periplasm (4OH_PROPLtex)
   4-Hydroxypropanolol [extracellular space] <=> 4-Hydroxypropanolol [periplasm]

96. 4-Hydroxy Triazolam Glucuronide diffusion extracellular to periplasm (4OH_TRZ_GLCtex)
   4-Hydroxy Triazolam Glucuronide [extracellular space] <=> 4-Hydroxy Triazolam Glucuronide [periplasm]

97. Glucuronate transport in via proton symport 4-Hydroxy Triazolam Glucuronide, periplasmatic (4OH_TRZ_GLCt2pp)
   4-Hydroxy Triazolam Glucuronide [periplasm] + H+ [periplasm] => 4-Hydroxy Triazolam Glucuronide [cytosol] + H+ [cytosol]

98. beta-glucuronidase reaction product export 4-Hydroxytriazolam, periplasmatic (4OH_TRZtepp)
   4-Hydroxytriazolam [cytosol] => 4-Hydroxytriazolam [periplasm]

99. 4-Hydroxytriazolam diffusion extracellular to periplasm (4OH_TRZtex)
   4-Hydroxytriazolam [extracellular space] <=> 4-Hydroxytriazolam [periplasm]

100. 4-Hydroxyvoriconazole Glucuronide diffusion extracellular to periplasm (4OH_VCZ_GLCtex)
   4-Hydroxyvoriconazole Glucuronide [extracellular space] <=> 4-Hydroxyvoriconazole Glucuronide [periplasm]

101. Glucuronate transport in via proton symport 4-Hydroxyvoriconazole Glucuronide, periplasmatic (4OH_VCZ_GLCt2pp)
   4-Hydroxyvoriconazole Glucuronide [periplasm] + H+ [periplasm] => 4-Hydroxyvoriconazole Glucuronide [cytosol] + H+ [cytosol]

102. beta-glucuronidase reaction product export 4-Hydroxyvoriconazole, periplasmatic (4OH_VCZtepp)
   4-Hydroxyvoriconazole [cytosol] => 4-Hydroxyvoriconazole [periplasm]

103. 4-Hydroxyvoriconazole diffusion extracellular to periplasm (4OH_VCZtex)
   4-Hydroxyvoriconazole [extracellular space] <=> 4-Hydroxyvoriconazole [periplasm]

104. 5-Fluorouracil diffusion extracellular to periplasm (5FURAtex)
   5-Fluorouracil [extracellular space] <=> 5-Fluorouracil [periplasm]

105. 5-Fluorouracil transport via Faciliated Diffusion, periplasmatic (5FURAtpp)
   5-Fluorouracil [periplasm] <=> 5-Fluorouracil [cytosol]

106. 5-Methyltetrahydrofolate diffusion extracellular to periplasm (5MTHFtex)
   5-Methyltetrahydrofolate [extracellular space] <=> 5-Methyltetrahydrofolate [periplasm]

107. 5-hydroxy-fluvastatin-glucuronide diffusion extracellular to periplasm (5OHFVSGLUtex)
   5-hydroxy-fluvastatin-glucuronide [extracellular space] <=> 5-hydroxy-fluvastatin-glucuronide [periplasm]

108. Glucuronate transport in via proton symport 5-hydroxy-fluvastatin-glucuronide, periplasmatic (5OHFVSGLUt2pp)
   5-hydroxy-fluvastatin-glucuronide [periplasm] + H+ [periplasm] => 5-hydroxy-fluvastatin-glucuronide [cytosol] + H+ [cytosol]

109. beta-glucuronidase reaction product export 5-hydroxy-fluvastatin, periplasmatic (5OHFVStepp)
   5-hydroxy-fluvastatin [cytosol] => 5-hydroxy-fluvastatin [periplasm]

110. 5-hydroxy-fluvastatin diffusion extracellular to periplasm (5OHFVStex)
   5-hydroxy-fluvastatin [extracellular space] <=> 5-hydroxy-fluvastatin [periplasm]

111. 5-Hydroxy-Sulfapyridine-O-Glucuronide diffusion extracellular to periplasm (5OH_SULFP_GLCtex)
   5-Hydroxy-Sulfapyridine-O-Glucuronide [extracellular space] <=> 5-Hydroxy-Sulfapyridine-O-Glucuronide [periplasm]

112. Glucuronate transport in via proton symport 5-Hydroxy-Sulfapyridine-O-Glucuronide, periplasmatic (5OH_SULFP_GLCt2pp)
   5-Hydroxy-Sulfapyridine-O-Glucuronide [periplasm] + H+ [periplasm] => 5-Hydroxy-Sulfapyridine-O-Glucuronide [cytosol] + H+ [cytosol]

113. beta-glucuronidase reaction product export 5-Hydroxy-Sulfapyridine, periplasmatic (5OH_SULFPtepp)
   5-Hydroxy-Sulfapyridine [cytosol] => 5-Hydroxy-Sulfapyridine [periplasm]

114. 5-Hydroxy-Sulfapyridine diffusion extracellular to periplasm (5OH_SULFPtex)
   5-Hydroxy-Sulfapyridine [extracellular space] <=> 5-Hydroxy-Sulfapyridine [periplasm]

115. 6-beta-OH-gliclazide-glucuronide diffusion extracellular to periplasm (6BHGLZGLCtex)
   6-beta-OH-gliclazide-glucuronide [extracellular space] <=> 6-beta-OH-gliclazide-glucuronide [periplasm]

116. Glucuronate transport in via proton symport 6-beta-OH-gliclazide-glucuronide, periplasmatic (6BHGLZGLCt2pp)
   6-beta-OH-gliclazide-glucuronide [periplasm] + H+ [periplasm] => 6-beta-OH-gliclazide-glucuronide [cytosol] + H+ [cytosol]

117. beta-glucuronidase reaction product export 6-beta-OH-gliclazide, periplasmatic (6BHGLZtepp)
   6-beta-OH-gliclazide [cytosol] => 6-beta-OH-gliclazide [periplasm]

118. 6-beta-OH-gliclazide diffusion extracellular to periplasm (6BHGLZtex)
   6-beta-OH-gliclazide [extracellular space] <=> 6-beta-OH-gliclazide [periplasm]

119. 6-hydroxy-fluvastatin-glucuronide diffusion extracellular to periplasm (6OHFVSGLUtex)
   6-hydroxy-fluvastatin-glucuronide [extracellular space] <=> 6-hydroxy-fluvastatin-glucuronide [periplasm]

120. Glucuronate transport in via proton symport 6-hydroxy-fluvastatin-glucuronide, periplasmatic (6OHFVSGLUt2pp)
   6-hydroxy-fluvastatin-glucuronide [periplasm] + H+ [periplasm] => 6-hydroxy-fluvastatin-glucuronide [cytosol] + H+ [cytosol]

121. beta-glucuronidase reaction product export 6-hydroxy-fluvastatin, periplasmatic (6OHFVStepp)
   6-hydroxy-fluvastatin [cytosol] => 6-hydroxy-fluvastatin [periplasm]

122. 6-hydroxy-fluvastatin diffusion extracellular to periplasm (6OHFVStex)
   6-hydroxy-fluvastatin [extracellular space] <=> 6-hydroxy-fluvastatin [periplasm]

123. 7-Aminoclonazepam diffusion extracellular to periplasm (7A_CZPtex)
   7-Aminoclonazepam [extracellular space] <=> 7-Aminoclonazepam [periplasm]

124. 7-beta-OH-gliclazide-glucuronide diffusion extracellular to periplasm (7BHGLZGLCtex)
   7-beta-OH-gliclazide-glucuronide [extracellular space] <=> 7-beta-OH-gliclazide-glucuronide [periplasm]

125. Glucuronate transport in via proton symport (in),7-beta-OH-gliclazide-glucuronide, periplasmatic (7BHGLZGLCt2pp)
   7-beta-OH-gliclazide-glucuronide [periplasm] + H+ [periplasm] => 7-beta-OH-gliclazide-glucuronide [cytosol] + H+ [cytosol]

126. beta-glucuronidase reaction product export,7-beta-OH-gliclazide, periplasmatic (7BHGLZtepp)
   7-beta-OH-gliclazide [cytosol] => 7-beta-OH-gliclazide [periplasm]

127. 7-beta-OH-gliclazide diffusion extracellular to periplasm (7BHGLZtex)
   7-beta-OH-gliclazide [extracellular space] <=> 7-beta-OH-gliclazide [periplasm]

128. 7-Dehydrochenodeoxycholate diffusion extracellular to periplasm (7DHCDCHOLtex)
   7-Dehydrochenodeoxycholate [extracellular space] <=> 7-Dehydrochenodeoxycholate [periplasm]

129. 3alpha,12alpha-Dihydroxy-7-oxo-5beta-cholanate diffusion extracellular to periplasm (7OCHOLATEtex)
   3alpha,12alpha-Dihydroxy-7-oxo-5beta-cholanate [extracellular space] <=> 3alpha,12alpha-Dihydroxy-7-oxo-5beta-cholanate [periplasm]

130. Bile acid transport, 7-Dehydrocholate, periplasmatic (BIACt4pp)
   3alpha,12alpha-Dihydroxy-7-oxo-5beta-cholanate [periplasm] + H+ [periplasm] <=> 3alpha,12alpha-Dihydroxy-7-oxo-5beta-cholanate [cytosol] + H+ [cytosol]

131. 7-hydroxy-Efavirenz Glucuronide diffusion extracellular to periplasm (7OH_EFV_GLCtex)
   7-hydroxy-Efavirenz Glucuronide [extracellular space] <=> 7-hydroxy-Efavirenz Glucuronide [periplasm]

132. Glucuronate transport in via proton symport 7-hydroxy-Efavirenz Glucuronide, periplasmatic (7OH_EFV_GLCt2pp)
   7-hydroxy-Efavirenz Glucuronide [periplasm] + H+ [periplasm] => 7-hydroxy-Efavirenz Glucuronide [cytosol] + H+ [cytosol]

133. beta-glucuronidase reaction product export 7-hydroxy-Efavirenz, periplasmatic (7OH_EFVtepp)
   7-hydroxy-Efavirenz [cytosol] => 7-hydroxy-Efavirenz [periplasm]

134. 7-hydroxy-Efavirenz diffusion extracellular to periplasm (7OH_EFVtex)
   7-hydroxy-Efavirenz [extracellular space] <=> 7-hydroxy-Efavirenz [periplasm]

135. 8,14-Dihydroxyefavirenz Glucuronide diffusion extracellular to periplasm (814DIOH_EFV_GLCtex)
   8,14-Dihydroxyefavirenz Glucuronide [extracellular space] <=> 8,14-Dihydroxyefavirenz Glucuronide [periplasm]

136. Glucuronate transport in via proton symport 8 14-Dihydroxyefavirenz Glucuronide, periplasmatic (814DIOH_EFV_GLCt2pp)
   8,14-Dihydroxyefavirenz Glucuronide [periplasm] + H+ [periplasm] => 8,14-Dihydroxyefavirenz Glucuronide [cytosol] + H+ [cytosol]

137. beta-glucuronidase reaction product export 8 14-Dihydroxyefavirenz, periplasmatic (814DIOH_EFVtepp)
   8,14-Dihydroxyefavirenz [cytosol] => 8,14-Dihydroxyefavirenz [periplasm]

138. 8,14-Dihydroxyefavirenz diffusion extracellular to periplasm (814DIOH_EFVtex)
   8,14-Dihydroxyefavirenz [extracellular space] <=> 8,14-Dihydroxyefavirenz [periplasm]

139. 8-hydroxy-Efavirenz Glucuronide diffusion extracellular to periplasm (8OH_EFV_GLCtex)
   8-hydroxy-Efavirenz Glucuronide [extracellular space] <=> 8-hydroxy-Efavirenz Glucuronide [periplasm]

140. Glucuronate transport in via proton symport 8-hydroxy-Efavirenz Glucuronide, periplasmatic (8OH_EFV_GLCt2pp)
   8-hydroxy-Efavirenz Glucuronide [periplasm] + H+ [periplasm] => 8-hydroxy-Efavirenz Glucuronide [cytosol] + H+ [cytosol]

141. beta-glucuronidase reaction product export 8-hydroxy-Efavirenz, periplasmatic (8OH_EFVtepp)
   8-hydroxy-Efavirenz [cytosol] => 8-hydroxy-Efavirenz [periplasm]

142. 8-hydroxy-Efavirenz diffusion extracellular to periplasm (8OH_EFVtex)
   8-hydroxy-Efavirenz [extracellular space] <=> 8-hydroxy-Efavirenz [periplasm]

143. acetaldehyde diffusion extracellular to periplasm (ACALDtex)
   Acetaldehyde [extracellular space] <=> Acetaldehyde [periplasm]

144. Acetaldehyde Reversible Transport, periplasmatic (ACALDtpp)
   Acetaldehyde [periplasm] <=> Acetaldehyde [cytosol]

145. N-acetyl-D-glucosamine diffusion extracellular to periplasm (ACGAMtex)
   N-acetyl-D-glucosamine [extracellular space] <=> N-acetyl-D-glucosamine [periplasm]

146. N-Acetyl-D-glucosamine transport via PEP:Pyr PTS, periplasmatic (ACGAptspp)
   N-acetyl-D-glucosamine [periplasm] + Phosphoenolpyruvate [cytosol] => N-acetyl-D-glucosamine 6-phosphate(2-) [cytosol] + Pyruvate [cytosol]

147. Acetaminophen glucuronide diffusion extracellular to periplasm (ACMPGLUtex)
   Acetaminophen glucuronide [extracellular space] <=> Acetaminophen glucuronide [periplasm]

148. Glucuronate transport in via proton symport Acetaminophen glucuronide, periplasmatic (ACMPGLUt2pp)
   Acetaminophen glucuronide [periplasm] + H+ [periplasm] => Acetaminophen glucuronide [cytosol] + H+ [cytosol]

149. Acetaminophen Glucuronide diffusion extracellular to periplasm (ACMP_GLCtex)
   Acetaminophen Glucuronide [extracellular space] <=> Acetaminophen Glucuronide [periplasm]

150. Glucuronate transport in via proton symport Acetaminophen Glucuronide, periplasmatic (ACMP_GLCt2pp)
   Acetaminophen Glucuronide [periplasm] + H+ [periplasm] => Acetaminophen Glucuronide [cytosol] + H+ [cytosol]

151. beta-glucuronidase reaction product export Acetaminophen, periplasmatic (ACMPtepp)
   acetaminophen/ paracetamol [cytosol] => acetaminophen/ paracetamol [periplasm]

152. acetaminophen/ paracetamol diffusion extracellular to periplasm (ACMPtex)
   acetaminophen/ paracetamol [extracellular space] <=> acetaminophen/ paracetamol [periplasm]

153. Acetyl 4-Aminobenzoylglycine Glucuronide diffusion extracellular to periplasm (AC_AMN_B_GLY_GLCtex)
   Acetyl 4-Aminobenzoylglycine Glucuronide [extracellular space] <=> Acetyl 4-Aminobenzoylglycine Glucuronide [periplasm]

154. Glucuronate transport in via proton symport Acetyl 4-Aminobenzoylglycine Glucuronide, periplasmatic (AC_AMN_B_GLY_GLCt2pp)
   Acetyl 4-Aminobenzoylglycine Glucuronide [periplasm] + H+ [periplasm] => Acetyl 4-Aminobenzoylglycine Glucuronide [cytosol] + H+ [cytosol]

155. beta-glucuronidase reaction product export Acetyl 4-Aminobenzoylglycine, periplasmatic (AC_AMN_B_GLYtepp)
   Acetyl 4-Aminobenzoylglycine [cytosol] => Acetyl 4-Aminobenzoylglycine [periplasm]

156. Acetyl 4-Aminobenzoylglycine diffusion extracellular to periplasm (AC_AMN_B_GLYtex)
   Acetyl 4-Aminobenzoylglycine [extracellular space] <=> Acetyl 4-Aminobenzoylglycine [periplasm]

157. acetate diffusion extracellular to periplasm (ACtex)
   Acetate [extracellular space] <=> Acetate [periplasm]

158. acetate transporter, periplasmatic (ACtrpp)
   Acetate [periplasm] <=> Acetate [cytosol]

159. Adenosine diffusion extracellular to periplasm (ADNtex)
   Adenosine [extracellular space] <=> Adenosine [periplasm]

160. Adenosine Transport Cnt3, periplasmatic (ADNCNT3tcpp)
   Adenosine [periplasm] + H+ [periplasm] <=> Adenosine [cytosol] + H+ [cytosol]

161. Adenosylcobalamin diffusion extracellular to periplasm (ADOCBLtex)
   Adenosylcobalamin [extracellular space] <=> Adenosylcobalamin [periplasm]

162. Adenosylcobalamin transport via ABC system, periplasmatic (ADOCBLabcpp)
   Adenosylcobalamin [periplasm] + ATP [cytosol] + H2O [cytosol] => Adenosylcobalamin [cytosol] + ADP [cytosol] + H+ [cytosol] + phosphate [cytosol]

163. Release of B12 by SIMPle Diffusion, periplasmatic (CBLTDepp)
   Adenosylcobalamin [cytosol] => Adenosylcobalamin [periplasm]

164. 2-Oxoglutarate diffusion extracellular to periplasm (AKGtex)
   2-Oxoglutarate [extracellular space] <=> 2-Oxoglutarate [periplasm]

165. 2-oxoglutarate reversible transport via symport, periplasmatic (AKGt2rpp)
   2-Oxoglutarate [periplasm] + H+ [periplasm] <=> 2-Oxoglutarate [cytosol] + H+ [cytosol]

166. L-alanyl-L-aspartate diffusion extracellular to periplasm (ALAASPtex)
   L-alanyl-L-aspartate [extracellular space] <=> L-alanyl-L-aspartate [periplasm]

167. L-alanyl-L-aspartate transport via ABC system, periplasmatic (ALAASPabcpp)
   L-alanyl-L-aspartate [periplasm] + ATP [cytosol] + H2O [cytosol] => ADP [cytosol] + L-alanyl-L-aspartate [cytosol] + H+ [cytosol] + phosphate [cytosol]

168. L-alanyl-L-glutamine diffusion extracellular to periplasm (ALAGLNtex)
   L-alanyl-L-glutamine [extracellular space] <=> L-alanyl-L-glutamine [periplasm]

169. L-alanyl-L-glutamine transport via ABC system, periplasmatic (ALAGLNabcpp)
   L-alanyl-L-glutamine [periplasm] + ATP [cytosol] + H2O [cytosol] => ADP [cytosol] + L-alanyl-L-glutamine [cytosol] + H+ [cytosol] + phosphate [cytosol]

170. L-alanyl-L-glutamate diffusion extracellular to periplasm (ALAGLUtex)
   L-alanyl-L-glutamate [extracellular space] <=> L-alanyl-L-glutamate [periplasm]

171. L-alanyl-L-glutamate transport via ABC system, periplasmatic (ALAGLUabcpp)
   L-alanyl-L-glutamate [periplasm] + ATP [cytosol] + H2O [cytosol] => ADP [cytosol] + L-alanyl-L-glutamate [cytosol] + H+ [cytosol] + phosphate [cytosol]